Folate biosynthesis in an organism or community that the file does not name
Subsystem of SRR9220513.asm1 (Gibbons-Lab/2021_microbiome_course_data), a genome-scale metabolic model of an organism or community that the file does not name. It holds 6 reactions and 1 gene.
The model file names no subsystems; reactions are grouped by the subsystem or pathway that their identifiers have in BiGG, VMH, KEGG or MetaCyc, so a group may be only a fragment of its pathway.

1. DACL
   4-aminobenzoate-glutamate + H2O + H+ <-> 4-Aminobenzoate + D-Glutamate  (cytosol)

2. Dihydropteroate synthase
   2 Amino 4 hydroxy 6 hydroxymethyl 7 8 dihydropteridine + 4-Aminobenzoate -> Dihydropteroate + H2O  (cytosol)

3. Dihydrofolate:NAD+ oxidoreductase, EC 1.5.1.3
   Folate + H+ + NADH -> 7,8-Dihydrofolate + NAD+  (cytosol)
   Genes: k141_31_64

4. Dihydroneopterin aldolase
   Dihydroneopterin -> 2 Amino 4 hydroxy 6 hydroxymethyl 7 8 dihydropteridine + Glycolaldehyde  (cytosol)

5. 5,6,7,8-Tetrahydrofolate:NAD+ oxidoreductase, EC 1.5.1.3
   Folate + 2 H+ + 2 NADH -> 2 NAD+ + 5,6,7,8-Tetrahydrofolate  (cytosol)
   Genes: k141_31_64

6. 5,6,7,8-Tetrahydrofolate:NADP+ oxidoreductase, EC 1.5.1.3
   Folate + 2 H+ + 2 NADPH -> 2 NADP+ + 5,6,7,8-Tetrahydrofolate  (cytosol)
   Genes: k141_31_64